Lactobacillus gasseri 224-1 (Tjmoutinho/Lactobacillus), a genome-scale metabolic model of Lactobacillus gasseri: subsystems with one or two reactions
The model file names no subsystems; reactions are grouped by the subsystem or pathway that their identifiers have in BiGG, VMH, KEGG or MetaCyc, so a group may be only a fragment of its pathway.

1. trans-2-Methyl-5-isopropylhexa-2,5-dienal dehydrogenase, EC 1.2.1.-
   H2O + NAD + trans-2-Methyl-5-isopropylhexa-2,5-dienal ⇌ NADH + 2 H+ + trans-2-Methyl-5-isopropylhexa-2,5-dienoic acid  (cytosol)
   Genes: 679196_._3_._peg_._1158
2. cis-2-Methyl-5-isopropylhexa-2,5-dienal dehydrogenase, EC 1.2.1.-
   H2O + NAD + cis-2-Methyl-5-isopropylhexa-2,5-dienal ⇌ NADH + 2 H+ + cis-2-Methyl-5-isopropylhexa-2,5-dienoic acid  (cytosol)
   Genes: 679196_._3_._peg_._1158
Subsystem: Limonene and pinene degradation

1. S-ribosylhomocysteine lyase, EC 4.4.1.21
   S-Ribosylhomocysteine → Homocysteine + 4-5-dihydroxy-2-3-pentanedione  (cytosol)
   Genes: 679196_._3_._peg_._2151
Subsystem: S-adenosyl-L-methionine cycle I

1. ATP:D-fructose-6-phosphate 1-phosphotransferase, EC 2.7.1.11
   ATP + D-fructose-6-phosphate ⇌ ADP + H+ + D-fructose-1,6-bisphosphate  (cytosol)
   Genes: 679196_._3_._peg_._1401 or (679196_._3_._peg_._71 or 679196_._3_._peg_._72 or 679196_._3_._peg_._73)
2. D-fructose-1,6-bisphosphate D-glyceraldehyde-3-phosphate-lyase (glycerone-phosphate-forming), EC 4.1.2.13
   D-fructose-1,6-bisphosphate ⇌ Glycerone-phosphate + Glyceraldehyde3-phosphate  (cytosol)
   Genes: 679196_._3_._peg_._442
Subsystem: Methane metabolism

1. acetyl-CoA:oxaloacetate C-acetyltransferase [(pro-S)-carboxymethyl-forming, ADP-phosphorylating], EC 2.3.3.8
   ATP + CoA + Citrate ⇌ ADP + Phosphate + Acetyl-CoA + Oxaloacetate  (cytosol)
   Genes: 679196_._3_._peg_._909
2. (S)-malate hydro-lyase (fumarate-forming), EC 4.2.1.2
   L-Malate ⇌ H2O + Fumarate  (cytosol)
   Genes: 679196_._3_._peg_._1442
Subsystem: Citrate cycle (TCA cycle)

1. diphosphate phosphohydrolase, EC 3.6.1.1
   H2O + PPi → 2 Phosphate + H+  (cytosol)
   Genes: 679196_._3_._peg_._470
Subsystem: (aminomethyl)phosphonate degradation

1. N-Acetyl-beta-alanine amidohydrolase, EC 3.5.1.21
   H2O + N-Acetyl-beta-alanine ⇌ Acetate + beta-Alanine  (cytosol)
   Genes: 679196_._3_._peg_._1757
Subsystem: beta-Alanine metabolism

1. CTP:ethanolamine-phosphate cytidylyltransferase, EC 2.7.7.14
   CTP + Ciliatine ⇌ PPi + H+ + CMPciliatine  (cytosol)
   Genes: 679196_._3_._peg_._669
Subsystem: Phosphonate and phosphinate metabolism

1. galactarate hydro-lyase (5-dehydro-4-deoxy-D-glucarate-forming), EC 4.2.1.42
   D-Mucic acid → H2O + 5-Dehydro-4-deoxy-D-glucarate  (cytosol)
   Genes: 679196_._3_._peg_._1092
2. rxn07493, EC 2.7.7.-, 2.7.7.69
   Phosphate + H+ + GDP-L-galactose ⇌ GDP + L-Galactose 1-phosphate  (cytosol)
   Genes: 679196_._3_._peg_._1377
Subsystem: Ascorbate and aldarate metabolism

1. ATP:acetate phosphotransferase, EC 2.7.2.1, 2.7.2.15
   ATP + Acetate ⇌ ADP + Acetylphosphate  (cytosol)
   Genes: 679196_._3_._peg_._1461 or 679196_._3_._peg_._842
2. acetyl-CoA:phosphate acetyltransferase, EC 2.3.1.8
   Phosphate + Acetyl-CoA ⇌ CoA + Acetylphosphate  (cytosol)
   Genes: 679196_._3_._peg_._806
Subsystem: Taurine and hypotaurine metabolism

1. N-(D-1-carboxyethyl)-beta-alanine:NAD+ oxidoreductase (beta-alanine-forming), EC 1.5.1.26
   H2O + NAD + beta-Alanopine ⇌ NADH + Pyruvate + H+ + beta-Alanine  (cytosol)
   Genes: 679196_._3_._peg_._127
Subsystem: pyruvate fermentation to opines

1. acetaldehyde:NAD+ oxidoreductase (CoA-acetylating), EC 1.2.1.10
   NAD + CoA + Acetaldehyde ⇌ NADH + Acetyl-CoA + H+  (cytosol)
   Genes: 679196_._3_._peg_._458
2. L-phenylalanine carboxy-lyase (phenylethylamine-forming), EC 4.1.1.28, 4.1.1.53
   L-Phenylalanine + H+ → CO2 + Phenethylamine  (cytosol)
   Genes: 679196_._3_._peg_._1150
Subsystem: Phenylalanine metabolism

1. Acetyl-CoA:acetyl-CoA C-acetyltransferase, EC 2.3.1.9
   2 Acetyl-CoA ⇌ CoA + Acetoacetyl-CoA  (cytosol)
   Genes: 679196_._3_._peg_._706 or 679196_._3_._peg_._706
2. primary_alcohol:NAD+ oxidoreductase, EC 1.1.1.1, 1.1.1.71
   NAD + 1-Alcohol ⇌ NADH + H+ + RCHO  (cytosol)
   Genes: 679196_._3_._peg_._458
Subsystem: Fatty Acid Degradation

1. L-Citrulline N5-carbamoyldihydrolase, EC 3.5.1.20
   H2O + 2 H+ + Citrulline ⇌ CO2 + NH3 + Ornithine  (cytosol)
   Genes: 679196_._3_._peg_._1312 or 679196_._3_._peg_._1684
Subsystem: L-proline biosynthesis II (from arginine)

1. UDP-N-acetyl-D-mannosamine:N-acetyl-beta-D-glucosaminyldiphosphoundecaprenol beta-1,4-N-acetylmannosaminyltransferase, EC 2.4.1.187
   UDP-N-acetyl-D-mannosamine + Undecaprenyl diphospho N-acetyl-glucosamine ⇌ UDP + N-Acetyl-beta-D-mannosaminyl-1,4-N-acetyl-D- glucosaminyldiphosphoundecaprenol  (cytosol)
   Genes: 679196_._3_._peg_._512
Subsystem: poly(ribitol phosphate) wall teichoic acid biosynthesis I (B. subtilis)

1. rxn07312, EC 2.1.1.41
   S-Adenosyl-L-methionine + Cycloartenol ⇌ S-Adenosyl-homocysteine + H+ + 24-Methylenecycloartanol  (cytosol)
   Genes: 679196_._3_._peg_._128
2. S-Adenosyl-L-methionine:zymosterol C-methyltransferase, EC 2.1.1.41
   S-Adenosyl-L-methionine + Zymosterol ⇌ S-Adenosyl-homocysteine + H+ + Fecosterol  (cytosol)
   Genes: 679196_._3_._peg_._128
Subsystem: Steroid biosynthesis

1. Sphingomyelin cholinephosphohydrolase, EC 3.1.4.12
   H2O + Sphingomyelin ⇌ H+ + Ceramide + Phosphocholine  (cytosol)
   Genes: 679196_._3_._peg_._1405
2. Acylneuraminyl hydrolase, EC 3.2.1.18
   Neu5Ac + Cerebroside ⇌ H2O + GM4  (cytosol)
   Genes: 679196_._3_._peg_._2084 or 679196_._3_._peg_._2085
Subsystem: Sphingolipid metabolism

1. sucrose:sucrose 1'-beta-D-fructosyltransferase, EC 2.4.1.99
   2 Sucrose ⇌ D-Glucose + 1F-beta-D-Fructosylsucrose  (cytosol)
   Genes: 679196_._3_._peg_._515
Subsystem: fructan biosynthesis

1. glycerol transport in/out via diffusion reversible
   Glycerol [cytosol] ⇌ Glycerol [extracellular]
   Genes: 679196_._3_._peg_._429
Subsystem: glycerol degradation I

1. ATP:3'-dephospho-CoA 5-triphosphoribosyltransferase, EC 2.4.2.52, 2.7.8.25
   ATP + Dephospho-CoA ⇌ Adenine + 2'-(5''-triphosphoribosyl)-3'-dephospho-CoA  (cytosol)
   Genes: 679196_._3_._peg_._931
Subsystem: citrate lyase activation

1. ATP:1D-myo-inositol-1,3,4,6-tetrakisphosphate 5-phosphotransferase, EC 2.7.1.140
   ATP + Inositol 1,3,4,6-tetrakisphosphate ⇌ ADP + Inositol 1,3,4,5,6-pentakisphosphate  (cytosol)
   Genes: 679196_._3_._peg_._1793
Subsystem: Inositol phosphate metabolism

1. rxn03762, EC 2.5.1.66
   L-Arginine + Glyceraldehyde3-phosphate ⇌ Phosphate + H+ + L-N2-(2-Carboxyethyl)arginine  (cytosol)
   Genes: 679196_._3_._peg_._1878
Subsystem: Clavulanic acid biosynthesis

1. Sedoheptulose 1,7-bisphosphate D-glyceraldehyde-3-phosphate-lyase, EC 4.1.2.-, 4.1.2.13
   Sedoheptulose 1,7-bisphosphate ⇌ Glycerone-phosphate + D-Erythrose4-phosphate  (cytosol)
   Genes: 679196_._3_._peg_._442
2. D-fructose-6-phosphate D-erythrose-4-phosphate-lyase (adding phosphate; acetyl-phosphate-forming), EC 4.1.2.22
   Phosphate + D-fructose-6-phosphate → H2O + Acetylphosphate + D-Erythrose4-phosphate  (cytosol)
   Genes: 679196_._3_._peg_._320
Subsystem: Carbon fixation in photosynthetic organisms

1. acetyl-CoA:acetoacetyl-CoA C-acetyltransferase (thioester-hydrolysing, carboxymethyl-forming), EC 2.3.3.10, 4.1.3.5
   H2O + Acetyl-CoA + Acetoacetyl-CoA → CoA + H+ + HMG-CoA  (cytosol)
   Genes: 679196_._3_._peg_._709
Subsystem: Synthesis and degradation of ketone bodies

1. rxn07261, EC 2.7.8.1
   CMP + 2 H+ + Plasmenylethanolamine ⇌ CDPethanolamine + 1-Alkenyl-2-acylglycerol  (cytosol)
   Genes: 679196_._3_._peg_._974 or 679196_._3_._peg_._975
2. CDPethanolamine:1-alkyl-2-acylglycerol ethanolaminephosphotransferase, EC 2.7.8.1
   CDPethanolamine + 1-Alkyl-2-acylglycerol ⇌ CMP + 2 H+ + 1-Alkyl-2-acylglycerophosphoethanolamine  (cytosol)
   Genes: 679196_._3_._peg_._974 or 679196_._3_._peg_._975
Subsystem: Ether lipid metabolism

1. UDP galactose:undecaprenyl-phosphate galactose phosphotransferase, EC 2.7.8.6
   UDP-galactose + Undecaprenylphosphate ⇌ UMP + alpha-D-Galactosyl-diphosphoundecaprenol  (cytosol)
   Genes: 679196_._3_._peg_._1069
Subsystem: succinoglycan biosynthesis

1. rxn03921, EC 1.2.1.-
   H2O + NAD + 1-Hydroxy-2-naphthaldehyde ⇌ NADH + 2 H+ + 1-Hydroxy-2-naphthoate  (cytosol)
   Genes: 679196_._3_._peg_._1158
2. 2-formylbenzoate:NAD+ oxidoreductase, EC 1.2.1.78
   H2O + NAD + o-Formylbenzoic acid ⇌ NADH + 2 H+ + Phthalate  (cytosol)
   Genes: 679196_._3_._peg_._1158
Subsystem: Polycyclic aromatic hydrocarbon degradation

1. 6-Amino-2-oxohexanoate cyclation
   2-Oxo-6-aminocaproate → H2O + H+ + delta1-Piperideine-2-carboxylate  (cytosol)
Subsystem: Lysine degradation

1. trans-3-Chloro-2-propene-1-ol:NAD+ oxidoreductase, EC 1.1.1.1
   NAD + trans-3-Chloro-2-propene-1-ol ⇌ NADH + H+ + 3-Chloroallyl aldehyde  (cytosol)
   Genes: 679196_._3_._peg_._458
2. cis-3-Chloro-2-propene-1-ol:NAD+ oxidoreductase, EC 1.1.1.1
   NAD + cis-3-Chloro-2-propene-1-ol ⇌ NADH + H+ + cis-3-Chloroallyl aldehyde  (cytosol)
   Genes: 679196_._3_._peg_._458
Subsystem: Chloroalkane and chloroalkene degradation

1. S-Adenosyl-L-methionine:5,7,4'-trihydroxyflavone 4'-O-methyltransferase, EC 2.1.1.75
   S-Adenosyl-L-methionine + Apigenin ⇌ S-Adenosyl-homocysteine + H+ + Acacetin  (cytosol)
   Genes: 679196_._3_._peg_._164
Subsystem: Flavone and flavonol biosynthesis

1. (R)-Acetoin racemase, EC 5.1.2.4
   ACTN ⇌ (S)-Acetoin  (cytosol)
   Genes: 679196_._3_._peg_._206
Subsystem: Butanoate metabolism

1. Farnesyl diphosphate:Isopentenyl diphosphate farnesyl cistransferase, EC 2.5.1.-
   Isopentenyldiphosphate + Farnesyldiphosphate → PPi + H+ + trans,trans,cis-Geranylgeranyl diphosphate  (cytosol)
   Genes: 679196_._3_._peg_._157
Subsystem: rubber biosynthesis

1. nitrite:NADP+ oxidoreductase, EC 1.7.1.2, 1.7.1.3
   H2O + NADP + Nitrite ⇌ NADPH + H+ + Nitrate  (cytosol)
   Genes: 679196_._3_._peg_._2076
Subsystem: Nitrogen metabolism

1. dimethylallyl-diphosphate:leachianone-G 2''-dimethylallyltransferase, EC 2.5.1.71
   DMAPP + Leachianone G ⇌ PPi + H+ + Sophoraflavanone G  (cytosol)
   Genes: 679196_._3_._peg_._699
Subsystem: sophoraflavanone G biosynthesis

1. rxn11040, EC 1.1.1.343, 1.1.1.44
   NAD + 6-Phospho-D-gluconate ⇌ NADH + CO2 + D-Ribulose5-phosphate  (cytosol)
   Genes: 679196_._3_._peg_._109
Subsystem: heterolactic fermentation

1. F(1)-ATPase, EC 3.6.3.14, 7.1.2.2
   ADP [cytosol] + Phosphate [cytosol] + 4 H+ [extracellular] ⇌ H2O [cytosol] + ATP [cytosol] + 3 H+ [cytosol]
   Genes: 679196_._3_._peg_._936 and 679196_._3_._peg_._937 and 679196_._3_._peg_._938 and 679196_._3_._peg_._939
Subsystem: ATP biosynthesis

1. alanine racemase, EC 5.1.1.1
   L-Alanine ⇌ D-Alanine  (cytosol)
   Genes: 679196_._3_._peg_._1921 or 679196_._3_._peg_._2236
2. D-AlanineD-Alanine ligase (ADP-forming), EC 6.3.2.4
   ATP + 2 D-Alanine → ADP + Phosphate + H+ + Ala-Ala  (cytosol)
Subsystem: D-Alanine metabolism

1. CTP:3-deoxy-D-manno-octulosonate cytidylyltransferase, EC 2.7.7.38
   CTP + KDO → PPi + H+ + CMP-KDO  (cytosol)
   Genes: 679196_._3_._peg_._156
Subsystem: Lipopolysaccharide biosynthesis

1. D-lactate dehydrogenase, EC 1.1.-.-, 1.1.2.4, 1.1.5.-
   D-Lactate + Ubiquinone-8 → Pyruvate + Ubiquinol-8  (cytosol)
   Genes: 679196_._3_._peg_._1669
Subsystem: superpathway of methylglyoxal degradation

1. dihydronicotinamide adenine dinucleotide-coenzyme Q reductase, EC 1.6.5.2, 1.6.5.3, 1.6.5.9
   NADH + H+ + Ubiquinone-8 → NAD + Ubiquinol-8  (cytosol)
   Genes: 679196_._3_._peg_._1167
Subsystem: aerobic respiration I (cytochrome c)

1. 2'-hydroxybiphenyl-2-sulfinate sulfohydrolase, EC 3.13.1.3
   H2O + 2'-Hydroxybiphenyl-2-sulfinate ⇌ Sulfite + 2-Biphenylol  (cytosol)
   Genes: 679196_._3_._peg_._1863
Subsystem: dibenzothiophene desulfurization

1. violaxanthin-neoxanthin isomerase (epoxide-opening), EC 5.3.99.9
   Violaxanthin ⇌ Neoxanthin  (cytosol)
   Genes: 679196_._3_._peg_._1814 or 679196_._3_._peg_._1999
2. violaxanthin-neoxanthin isomerase (epoxide-opening), EC 5.3.99.9
   9'-cis-Neoxanthin ⇌ 9-cis-Violaxanthin  (cytosol)
   Genes: 679196_._3_._peg_._1814 or 679196_._3_._peg_._1999
Subsystem: Carotenoid biosynthesis

1. (Z)-phenylacetaldehyde-oxime hydro-lyase, EC 4.99.1.7
   (Z)-Phenylacetaldehyde oxime ⇌ H2O + Benzyl cyanide  (cytosol)
   Genes: 679196_._3_._peg_._1921
Subsystem: Cyanoamino acid metabolism

1. Trichloroethanol:NAD+ oxidoreductase, EC 1.1.1.1
   NADH + H+ + Chloral hydrate ⇌ H2O + NAD + Trichloroethanol  (cytosol)
   Genes: 679196_._3_._peg_._458
Subsystem: Metabolism of xenobiotics by cytochrome P450

1. CMP-N-acetylneuraminate:alpha-N-acetylneuraminyl-2,3-beta-D-galactoside alpha-2,8-N-acetylneuraminyltransferase, EC 2.4.99.8
   CMP-N-acetylneuraminate + GM3 ⇌ CMP + H+ + GD3  (cytosol)
   Genes: 679196_._3_._peg_._223
Subsystem: Glycosphingolipid biosynthesis - ganglio series

1. 4-Carboxymuconolactone carboxy-lyase, EC 4.1.1.44
   H+ + 4-Carboxymuconolactone → CO2 + 3-oxoadipate-enol-lactone  (cytosol)
   Genes: 679196_._3_._peg_._460
2. 4-hydroxybenzoate,NADPH:oxygen oxidoreductase (1-hydroxylating, decarboxylating), EC 1.14.13.64
   H2O + NADP + CO2 + Quinol → NADPH + O2 + 2 H+ + 4-Hydroxybenzoate  (cytosol)
Subsystem: Benzoate degradation

1. rxn04658, EC 1.2.1.-
   NADPH + H+ + N2-Acetyl-L-aminoadipyl-delta-phosphate → NADP + Phosphate + N2-Acetyl-L-aminoadipate semialdehyde  (cytosol)
   Genes: 679196_._3_._peg_._1158
Subsystem: L-lysine biosynthesis V

1. Glycerol:NAD+ oxidoreductase, EC 1.1.1.-, 1.1.1.1, 1.1.1.21
   NAD + Glycerol ⇌ NADH + H+ + D-Glyceraldehyde  (cytosol)
   Genes: 679196_._3_._peg_._458
Subsystem: Glycerolipid metabolism

1. 5'-deoxy-5-fluorocytidine aminohydrolase, EC 3.5.4.5
   H2O + H+ + 5'-Deoxy-5-fluorocytidine ⇌ NH3 + Doxifluridine  (cytosol)
   Genes: 679196_._3_._peg_._227
Subsystem: Drug metabolism - other enzymes

1. methyloxaloacetate carboxy-lyase (2-oxobutanoate-forming), EC 4.1.1.3
   CO2 + 2-Oxobutyrate ⇌ H+ + Methyloxaloacetate  (cytosol)
   Genes: 679196_._3_._peg_._1519
2. (3S)-citramalyl-CoA hydro-lyase (itaconyl-CoA-forming), EC 4.2.1.56
   L-Citramalyl-CoA ⇌ H2O + Itaconyl-CoA  (cytosol)
   Genes: 679196_._3_._peg_._1320
Subsystem: C5-Branched dibasic acid metabolism

1. ATP:Sedoheptulose 7-phosphate 1-phosphotransferase, EC 2.7.1.11
   ATP + Sedoheptulose7-phosphate ⇌ ADP + H+ + Sedoheptulose 1,7-bisphosphate  (cytosol)
   Genes: 679196_._3_._peg_._1401 or (679196_._3_._peg_._71 or 679196_._3_._peg_._72 or 679196_._3_._peg_._73)
Subsystem: sedoheptulose bisphosphate bypass

1. D-glucose-6-phosphate:NADP+ 1-oxidoreductase, EC 1.1.1.363, 1.1.1.49
   NADP + D-glucose-6-phosphate ⇌ NADPH + H+ + 6-phospho-D-glucono-1-5-lactone  (cytosol)
   Genes: 679196_._3_._peg_._456
Subsystem: pentose phosphate pathway (oxidative branch) I

1. 7,8-dihydropteroate:L-glutamate ligase (ADP-forming), EC 6.3.2.12, 6.3.2.17
   ATP + L-Glutamate + Dihydropteroate → ADP + Phosphate + H+ + Dihydrofolate  (cytosol)
   Genes: (679196_._3_._peg_._960 or 679196_._3_._peg_._961) and (679196_._3_._peg_._960 or 679196_._3_._peg_._961)
2. Tetrahydrofolate:L-glutamate gamma-ligase (ADP-forming), EC 6.3.2.17
   ATP + L-Glutamate + Tetrahydrofolate → ADP + Phosphate + H+ + THF-L-glutamate  (cytosol)
   Genes: (679196_._3_._peg_._960 or 679196_._3_._peg_._961) and (679196_._3_._peg_._960 or 679196_._3_._peg_._961)
Subsystem: Folate biosynthesis

1. D-Arabinonate hydro-lyase, EC 4.2.1.5
   D-Arabinonate ⇌ H2O + 2-Dehydro-3-deoxy-D-xylonate  (cytosol)
   Genes: 679196_._3_._peg_._425 or 679196_._3_._peg_._734
Subsystem: superpathway of pentose and pentitol degradation

1. L-Isoleucine:NAD+ oxidoreductase(deaminating), EC 1.4.1.9
   H2O + NAD + L-Isoleucine → NADH + NH3 + H+ + 3MOP  (cytosol)
Subsystem: Valine, leucine and isoleucine biosynthesis

1. 1,4-dihydroxy-2-naphthoate octaprenyltransferase, EC 2.5.1.74
   1-4-Dihydroxy-2-naphthoate + Farnesylfarnesylgeraniol → CO2 + PPi + 2-Demethylmenaquinol 8  (cytosol)
2. S-adenosylmethione:2-demthylmenaquinole methyltransferase (menaquinone 8), EC 2.1.1.163
   S-Adenosyl-L-methionine + 2-Demethylmenaquinol 8 → S-Adenosyl-homocysteine + H+ + Menaquinol 8  (cytosol)
Subsystem: superpathway of chorismate metabolism

1. FabH, EC 2.3.1.180
   CoA + CO2 + Acetoacetyl-ACP → Acetyl-CoA + Malonyl-acyl-carrierprotein-  (cytosol)
2. fatty-acyl-ACP hydrolase, EC 3.1.2.14
   ocdca + ACP → H2O + Octadecanoyl-ACP  (cytosol)
Subsystem: Fatty acid biosynthesis

1. (S)-3-methyl-2-oxopentanoate:NAD+ 2-oxidoreductase (CoA-methylbutanoylating), EC 1.2.1.-, 1.2.1.25
   NAD + CoA + 3MOP → NADH + CO2 + 2-Methylbutyryl-CoA  (cytosol)
Subsystem: L-isoleucine degradation I

1. 4-methyl-2-oxopentanoate:NAD+ oxidoreductase (CoA-mehtylpropanoylating), EC 1.2.1.25
   NAD + CoA + 4MOP → NADH + CO2 + Isovaleryl-CoA  (cytosol)
Subsystem: L-leucine degradation I

1. UDP-N-acetyl-D-glucosamine:undecaprenyl-phosphate N-acetyl-D-glucosamine phosphotransferase, EC 2.7.8.33
   UDP-N-acetylglucosamine + Undecaprenylphosphate → UMP + Undecaprenyl diphospho N-acetyl-glucosamine  (cytosol)
Subsystem: enterobacterial common antigen biosynthesis

1. S-adenosyl-L-methionine:N,N-dimethylglycine N-methyltransferase, EC 2.1.1.-, 2.1.1.157, 2.1.1.161
   S-Adenosyl-homocysteine + H+ + BET → S-Adenosyl-L-methionine + Dimethylglycine  (cytosol)
2. S-adenosyl-L-methionine:sarcosine N-methyltransferase, EC 2.1.1.-, 2.1.1.156, 2.1.1.157
   S-Adenosyl-homocysteine + H+ + Dimethylglycine → S-Adenosyl-L-methionine + Sarcosine  (cytosol)
Subsystem: glycine betaine biosynthesis IV (from glycine)